Metabolic pathways - Exiguobacterium aurantiacum (part 4 of 6)
KEGG pathway eaur01100
Organism: Exiguobacterium aurantiacum (Prokaryotes > Bacteria > Bacilli > Exiguobacterium)
The steps and any description are KEGG's general ones. This genome's genes are matched to them by orthology.

[Further reactions]
* Pyruvate <=> Oxaloacetate. ATP + Pyruvate + HCO3- <=> ADP + Orthophosphate + Oxaloacetate (R00344, EC 6.4.1.1). Catalysed by pyruvate carboxylase: NMQ00_10045.
* (2S)-Ethylmalonyl-CoA <=> (2R)-Ethylmalonyl-CoA (R09979, EC 5.1.99.1). Catalysed by methylmalonyl-CoA/ethylmalonyl-CoA epimerase: NMQ00_12745.
* 2-Oxoglutarate <=> L-Glutamate. L-Glutamate + NADP+ + H2O <=> 2-Oxoglutarate + Ammonia + NADPH + H+ (R00248, EC 1.4.1.13). Catalysed by glutamate synthase (NADPH) large chain: gltB (NMQ00_08475); glutamate synthase (NADPH) small chain: NMQ00_08470.
* 15-cis-Phytoene <=> all-trans-Phytofluene. 15-cis-Phytoene + Acceptor <=> all-trans-Phytofluene + Reduced acceptor (R09692, EC 1.3.99.28, 1.3.99.29, 1.3.99.31). Catalysed by phytoene desaturase: crtI (NMQ00_11650).
* all-trans-Phytofluene <=> all-trans-zeta-Carotene. all-trans-Phytofluene + Acceptor <=> all-trans-zeta-Carotene + Reduced acceptor (R04787, EC 1.3.99.28, 1.3.99.29, 1.3.99.31). Catalysed by phytoene desaturase: crtI.
* all-trans-zeta-Carotene <=> all-trans-Neurosporene. all-trans-zeta-Carotene + Reduced acceptor + Oxygen <=> all-trans-Neurosporene + 2 H2O + Acceptor (R04798, EC 1.3.99.26, 1.3.99.28, 1.3.99.31). Catalysed by phytoene desaturase: crtI.
* all-trans-Neurosporene <=> Lycopene. all-trans-Neurosporene + Reduced acceptor + Oxygen <=> Lycopene + Acceptor + 2 H2O (R04800, EC 1.3.99.26, 1.3.99.31). Catalysed by phytoene desaturase: crtI.
* (S)-3-Methyl-2-oxopentanoic acid <=> L-Isoleucine. L-Isoleucine + 2-Oxoglutarate <=> (S)-3-Methyl-2-oxopentanoic acid + L-Glutamate (R02199, EC 2.6.1.42). Catalysed by branched-chain amino acid aminotransferase: NMQ00_12970.
* 5-Oxopentanoate <=> Glutarate. 5-Oxopentanoate + NAD+ + H2O <=> Glutarate + NADH + H+ (R02401, EC 1.2.1.20). Catalysed by succinate-semialdehyde dehydrogenase / glutarate-semialdehyde dehydrogenase: NMQ00_01660.
* Hydroxypyruvate <=> D-Glycerate. D-Glycerate + NAD+ <=> Hydroxypyruvate + NADH + H+ (R01388, EC 1.1.1.26). Catalysed by glyoxylate reductase: NMQ00_15210.
* D-Glycerate <=> 2-Phospho-D-glycerate. D-Glycerate + ATP <=> 2-Phospho-D-glycerate + ADP (R08572, EC 2.7.1.165). Catalysed by glycerate 2-kinase: NMQ00_02495.
* 2-Phosphoglycolate <=> Glycolate. 2-Phosphoglycolate + H2O <=> Glycolate + Orthophosphate (R01334, EC 3.1.3.18). Catalysed by phosphoglycolate phosphatase: NMQ00_01655.
* Glycolate + Oxygen <=> Glyoxylate + Hydrogen peroxide (R00475, EC 1.1.3.15). Catalysed by glycolate dehydrogenase FAD-linked subunit: NMQ00_02385; glycolate dehydrogenase iron-sulfur subunit: NMQ00_02380.
* Uridine <=> alpha-D-Ribose 1-phosphate. Uridine + Orthophosphate <=> Uracil + alpha-D-Ribose 1-phosphate (R01876, EC 2.4.2.2). Catalysed by pyrimidine-nucleoside phosphorylase: NMQ00_06920.
* Guanosine <=> alpha-D-Ribose 1-phosphate. Guanosine + Orthophosphate <=> Guanine + alpha-D-Ribose 1-phosphate (R02147, EC 2.4.2.1). Catalysed by purine-nucleoside phosphorylase: NMQ00_06915; purine-nucleoside phosphorylase: deoD (NMQ00_12575).
* Sulfur-carrier protein <=> Adenylyl-[sulfur-carrier protein]. Sulfur-carrier protein + ATP <=> Adenylyl-[sulfur-carrier protein] + Diphosphate (R07459, EC 2.7.7.73). Catalysed by sulfur carrier protein ThiS adenylyltransferase: NMQ00_14820.
* 4-Amino-5-hydroxymethyl-2-methylpyrimidine diphosphate + 2-(2-Carboxy-4-methylthiazol-5-yl)ethyl phosphate <=> Thiamin monophosphate. 4-Amino-5-hydroxymethyl-2-methylpyrimidine diphosphate + 2-(2-Carboxy-4-methylthiazol-5-yl)ethyl phosphate <=> Thiamin monophosphate + Diphosphate + CO2 (R10712, EC 2.5.1.3). Catalysed by thiamine-phosphate pyrophosphorylase: thiE.
* 2-Methoxy-6-all-trans-polyprenyl-1,4-benzoquinol <=> 5-Methoxy-2-methyl-3-(all-trans-polyprenyl)benzene-1,4-diol. S-Adenosyl-L-methionine + 2-Methoxy-6-all-trans-polyprenyl-1,4-benzoquinol <=> S-Adenosyl-L-homocysteine + 5-Methoxy-2-methyl-3-(all-trans-polyprenyl)benzene-1,4-diol (R09737, EC 2.1.1.201). Catalysed by demethylmenaquinone methyltransferase / 2-methoxy-6-polyprenyl-1,4-benzoquinol methylase: NMQ00_09095.
* N6-Acetyl-LL-2,6-diaminoheptanedioate <=> LL-2,6-Diaminoheptanedioate. N6-Acetyl-LL-2,6-diaminoheptanedioate + H2O <=> Acetate + LL-2,6-Diaminoheptanedioate (R02733, EC 3.5.1.47). Catalysed by N-acetyldiaminopimelate deacetylase: NMQ00_10190.
* D-Xylulose <=> D-Xylulose 5-phosphate. ATP + D-Xylulose <=> ADP + D-Xylulose 5-phosphate (R01639, EC 2.7.1.17). Catalysed by xylulokinase: xylB (NMQ00_04325).
* L-Cystathionine <=> L-Homocysteine. L-Cystathionine + H2O <=> L-Homocysteine + Ammonia + Pyruvate (R01286, EC 4.4.1.13). Catalysed by cysteine-S-conjugate beta-lyase: NMQ00_07750.
* Cob(II)yrinate a,c diamide <=> Adenosyl cobyrinate a,c diamide. 2 ATP + 2 Cob(II)yrinate a,c diamide + [Reduced NADPH---hemoprotein reductase] <=> 2 Triphosphate + 2 Adenosyl cobyrinate a,c diamide + [Oxidized NADPH---hemoprotein reductase] (R12184, EC 2.5.1.17). Catalysed by cob(I)alamin adenosyltransferase: NMQ00_06980.
* 2-(1,2-Epoxy-1,2-dihydrophenyl)acetyl-CoA <=> 2-Oxepin-2(3H)-ylideneacetyl-CoA (R09837, EC 5.3.3.18). Catalysed by 2-(1,2-epoxy-1,2-dihydrophenyl)acetyl-CoA isomerase: NMQ00_11610.
* 3-Oxo-5,6-dehydrosuberyl-CoA <=> 5-Carboxy-2-pentenoyl-CoA. 3-Oxo-5,6-dehydrosuberyl-CoA + CoA <=> 5-Carboxy-2-pentenoyl-CoA + Acetyl-CoA (R09839, EC 2.3.1.223). Catalysed by 2-(1,2-epoxy-1,2-dihydrophenyl)acetyl-CoA isomerase: NMQ00_11610.
* 3-Oxoadipyl-CoA <=> Succinyl-CoA. Succinyl-CoA + Acetyl-CoA <=> CoA + 3-Oxoadipyl-CoA (R00829, EC 2.3.1.16). Catalysed by acetyl-CoA acyltransferase: NMQ00_05080.
* L-Leucine <=> 4-Methyl-2-oxopentanoate. L-Leucine + 2-Oxoglutarate <=> 4-Methyl-2-oxopentanoate + L-Glutamate (R01090, EC 2.6.1.42). Catalysed by branched-chain amino acid aminotransferase: NMQ00_12970.
* 4-Methyl-2-oxopentanoate + Thiamin diphosphate <=> 3-Methyl-1-hydroxybutyl-ThPP + CO2 (R07601, EC 1.2.4.4). Catalysed by 2-oxoisovalerate dehydrogenase E1 component subunit alpha: NMQ00_06640; 2-oxoisovalerate dehydrogenase E1 component subunit beta: NMQ00_06645.
* 3-Methyl-1-hydroxybutyl-ThPP + Enzyme N6-(lipoyl)lysine <=> [Dihydrolipoyllysine-residue (2-methylpropanoyl)transferase] S-(3-methylbutanoyl)dihydrolipoyllysine + Thiamin diphosphate (R07602, EC 1.2.4.4). Catalysed by 2-oxoisovalerate dehydrogenase E1 component subunit alpha: NMQ00_06640; 2-oxoisovalerate dehydrogenase E1 component subunit beta: NMQ00_06645.
* [Dihydrolipoyllysine-residue (2-methylpropanoyl)transferase] S-(3-methylbutanoyl)dihydrolipoyllysine <=> 3-Methylbutanoyl-CoA + Enzyme N6-(dihydrolipoyl)lysine. 3-Methylbutanoyl-CoA + Enzyme N6-(dihydrolipoyl)lysine <=> CoA + [Dihydrolipoyllysine-residue (2-methylpropanoyl)transferase] S-(3-methylbutanoyl)dihydrolipoyllysine (R04097, EC 2.3.1.168). Catalysed by 2-oxoisovalerate dehydrogenase E2 component (dihydrolipoyl transacylase): NMQ00_06650.
* Oxaloacetate <=> L-Aspartate. L-Aspartate + 2-Oxoglutarate <=> Oxaloacetate + L-Glutamate (R00355, EC 2.6.1.1). Catalysed by aspartate aminotransferase: NMQ00_08960.
* Anthraniloyl-CoA <=> 2-Methylquinolin-4-ol. Anthraniloyl-CoA + 2 Malonyl-CoA <=> 2-Methylquinolin-4-ol + 3 CO2 + 3 CoA (R12049, EC 2.3.1.-). Catalysed by acyl carrier protein: acpP (NMQ00_09640).
* Indoleglycerol phosphate <=> Indole. Indoleglycerol phosphate <=> Indole + D-Glyceraldehyde 3-phosphate (R02340, EC 4.2.1.20). Catalysed by tryptophan synthase alpha chain: trpA; tryptophan synthase beta chain: trpB.
* Acetate <=> Acetyl-CoA. ATP + Acetate + CoA <=> AMP + Diphosphate + Acetyl-CoA (R00235, EC 6.2.1.1). Catalysed by acetyl-CoA synthetase: acsA (NMQ00_05685).
* 2-Oxo-3-hydroxy-4-phosphobutanoate <=> O-Phospho-4-hydroxy-L-threonine. O-Phospho-4-hydroxy-L-threonine + 2-Oxoglutarate <=> 2-Oxo-3-hydroxy-4-phosphobutanoate + L-Glutamate (R05085, EC 2.6.1.52). Catalysed by phosphoserine aminotransferase: serC.
* D-Glyceraldehyde 3-phosphate <=> 3-Phospho-D-glycerate. D-Glyceraldehyde 3-phosphate + NADP+ + H2O <=> 3-Phospho-D-glycerate + NADPH + H+ (R01058, EC 1.2.1.9). Catalysed by glyceraldehyde-3-phosphate dehydrogenase (NADP+): NMQ00_06815.
* Inosine <=> Hypoxanthine. Inosine + Orthophosphate <=> Hypoxanthine + alpha-D-Ribose 1-phosphate (R01863, EC 2.4.2.1). Catalysed by purine-nucleoside phosphorylase: NMQ00_06915; purine-nucleoside phosphorylase: deoD.
* Thiamin monophosphate <=> Thiamine. Thiamin monophosphate + H2O <=> Thiamine + Orthophosphate (R02135, EC 3.1.3.100). Catalysed by ribosome biogenesis GTPase / thiamine phosphate phosphatase: rsgA (NMQ00_09710), rsgA (NMQ00_12485).
* Thiamine <=> Thiamin diphosphate. ATP + Thiamine <=> AMP + Thiamin diphosphate (R00619, EC 2.7.6.2). Catalysed by thiamine pyrophosphokinase: NMQ00_09695.
* UDP-N-acetyl-alpha-D-glucosamine <=> UDP-2-acetamido-4-dehydro-2,6-dideoxyglucose. UDP-N-acetyl-alpha-D-glucosamine <=> UDP-2-acetamido-4-dehydro-2,6-dideoxyglucose + H2O (R10266, EC 4.2.1.135). Catalysed by UDP-N-acetylglucosamine 4,6-dehydratase: NMQ00_02080, NMQ00_03160.
* 2-trans,6-trans-Farnesal <=> Farnesoic acid. 2-trans,6-trans-Farnesal + NAD+ + H2O <=> Farnesoic acid + NADH + H+ (R08146, EC 1.2.1.3). Catalysed by aldehyde dehydrogenase (NAD+): NMQ00_12565.
* 7,8-Dihydroneopterin 3'-triphosphate <=> 6-Pyruvoyltetrahydropterin. 7,8-Dihydroneopterin 3'-triphosphate <=> 6-Pyruvoyltetrahydropterin + Triphosphate (R04286, EC 4.2.3.12). Catalysed by 6-pyruvoyltetrahydropterin/6-carboxytetrahydropterin synthase: queD.
* Ammonia <=> L-Glutamine. ATP + L-Glutamate + Ammonia <=> ADP + Orthophosphate + L-Glutamine (R00253, EC 6.3.1.2). Catalysed by glutamine synthetase: glnA (NMQ00_07125), NMQ00_07670.
* (2R)-3-Sulfolactate <=> 3-Sulfopyruvate. (2R)-3-Sulfolactate + NAD+ <=> 3-Sulfopyruvate + NADH + H+ (R07136, EC 1.1.1.37). Catalysed by malate dehydrogenase: mdh.
* N-Acetylornithine <=> L-Ornithine. N-Acetylornithine + L-Glutamate <=> L-Ornithine + N-Acetyl-L-glutamate (R02282, EC 2.3.1.35). Catalysed by glutamate N-acetyltransferase / amino-acid N-acetyltransferase: argJ.
* L-Arginine <=> L-Ornithine + Urea. L-Arginine + H2O <=> L-Ornithine + Urea (R00551, EC 3.5.3.1). Catalysed by arginase: rocF (NMQ00_00895).
* L-Tyrosine <=> 3-(4-Hydroxyphenyl)pyruvate. L-Tyrosine + 2-Oxoglutarate <=> 3-(4-Hydroxyphenyl)pyruvate + L-Glutamate (R00734, EC 2.6.1.1). Catalysed by aspartate aminotransferase: NMQ00_08960.
* Nitrate <=> Nitrite. Nitrite + Acceptor + H2O <=> Nitrate + Reduced acceptor (R00798, EC 1.7.99.-). Catalysed by assimilatory nitrate reductase catalytic subunit: NMQ00_14895.
* Ascorbate <=> L-Ascorbate 6-phosphate. Protein N(pi)-phospho-L-histidine + Ascorbate <=> Protein histidine + L-Ascorbate 6-phosphate (R07671, EC 2.7.1.194). Catalysed by ascorbate PTS system EIIB component: NMQ00_10260; ascorbate PTS system EIIC component: NMQ00_10255.
* L-Ribulose 5-phosphate <=> D-Xylulose 5-phosphate (R05850, EC 5.1.3.4). Catalysed by L-ribulose-5-phosphate 4-epimerase: araD (NMQ00_02835).
* 3-Aminopropanal <=> beta-Alanine. 3-Aminopropanal + NAD+ + H2O <=> beta-Alanine + NADH + H+ (R00904, EC 1.2.1.3). Catalysed by aldehyde dehydrogenase (NAD+): NMQ00_12565.
* Decaprenol phosphate + UDP-N-acetyl-D-glucosamine <=> GlcNAc-pyrophosphoryldecaprenol. UDP-N-acetyl-D-glucosamine + Decaprenol phosphate <=> UMP + GlcNAc-pyrophosphoryldecaprenol (R12075, EC 2.7.8.35). Catalysed by UDP-GlcNAc:undecaprenyl-phosphate/decaprenyl-phosphate GlcNAc-1-phosphate transferase: NMQ00_04435.
* N4-Acetylaminobutanal <=> 4-Acetamidobutanoate. N4-Acetylaminobutanal + NAD+ + H2O <=> 4-Acetamidobutanoate + NADH + H+ (R05050, EC 1.2.1.3). Catalysed by aldehyde dehydrogenase (NAD+): NMQ00_12565.
* 1-Acyl-sn-glycerol 3-phosphate <=> Phosphatidate. Phosphatidate + CoA <=> 1-Acyl-sn-glycerol 3-phosphate + Acyl-CoA (R02241, EC 2.3.1.51). Catalysed by 1-acyl-sn-glycerol-3-phosphate acyltransferase: NMQ00_09135, NMQ00_12445.
* [Lipoyl-carrier protein E2]-N6-octanoyl-L-lysine <=> Enzyme N6-(dihydrolipoyl)lysine. [Lipoyl-carrier protein E2]-N6-octanoyl-L-lysine + [Fe-S] cluster scaffold protein carrying a [4Fe-4S]2+ cluster + 2 S-Adenosyl-L-methionine + 2 Reduced [2Fe-2S] ferredoxin + 8 H+ <=> Enzyme N6-(dihydrolipoyl)lysine + [Fe-S] cluster scaffold protein + 2 Hydrogen sulfide + 4 Fe2+ + 2 L-Methionine + 2 5'-Deoxyadenosine + 2 Oxidized [2Fe-2S] ferredoxin (R12423, EC 2.8.1.8). Catalysed by lipoyl synthase: lipA.
* 2,5-Dioxopentanoate <=> 2-Oxoglutarate. 2,5-Dioxopentanoate + NADP+ + H2O <=> 2-Oxoglutarate + NADPH + H+ (R00264, EC 1.2.1.3). Catalysed by aldehyde dehydrogenase (NAD+): NMQ00_12565.
* Chorismate <=> Prephenate (R01715, EC 5.4.99.5). Catalysed by 3-deoxy-7-phosphoheptulonate synthase / chorismate mutase: NMQ00_05660.
* Phenylpyruvate <=> L-Phenylalanine. L-Phenylalanine + 2-Oxoglutarate <=> Phenylpyruvate + L-Glutamate (R00694, EC 2.6.1.1). Catalysed by aspartate aminotransferase: NMQ00_08960.
* Succinate semialdehyde <=> Succinate. Succinate semialdehyde + NAD+ + H2O <=> Succinate + NADH + H+ (R00713, EC 1.2.1.16). Catalysed by succinate-semialdehyde dehydrogenase / glutarate-semialdehyde dehydrogenase: NMQ00_01660.
* Succinate semialdehyde <=> Succinate. Succinate semialdehyde + NADP+ + H2O <=> Succinate + NADPH + H+ (R00714, EC 1.2.1.16, 1.2.1.79). Catalysed by succinate-semialdehyde dehydrogenase / glutarate-semialdehyde dehydrogenase: NMQ00_01660.
* Fe-coproporphyrin III <=> Heme. Fe-coproporphyrin III + 2 S-Adenosyl-L-methionine <=> Heme + 2 CO2 + 2 5'-Deoxyadenosine + 2 L-Methionine (R12002, EC 1.3.98.6). Catalysed by AdoMet-dependent heme synthase: NMQ00_13055.
* Kanosamine 6-phosphate <=> Kanosamine. Kanosamine 6-phosphate + H2O <=> Kanosamine + Orthophosphate (R10547, EC 3.1.3.92). Catalysed by kanosamine-6-phosphate phosphatase: NMQ00_01490.
* L-Glutamate 5-semialdehyde <=> L-Glutamate. L-Glutamate 5-semialdehyde + NADP+ + H2O <=> L-Glutamate + NADPH + H+ (R13148, EC 1.2.1.88). Catalysed by 1-pyrroline-5-carboxylate dehydrogenase: pruA (NMQ00_04095).
* Hexadecanoic acid <=> Palmitoyl-CoA. ATP + Hexadecanoic acid + CoA <=> AMP + Palmitoyl-CoA + Diphosphate (R01280, EC 6.2.1.3). Catalysed by long-chain-fatty-acid---CoA ligase: NMQ00_11115, NMQ00_11740.
* D-Ribose 5-phosphate <=> 5-Phospho-alpha-D-ribose 1-diphosphate. ATP + D-Ribose 5-phosphate <=> AMP + 5-Phospho-alpha-D-ribose 1-diphosphate (R01049, EC 2.7.6.1). Catalysed by ribose-phosphate pyrophosphokinase: NMQ00_00350.
* D-Ribose 5-phosphate + D-Glyceraldehyde 3-phosphate + L-Glutamine <=> Pyridoxal phosphate. D-Ribose 5-phosphate + D-Glyceraldehyde 3-phosphate + L-Glutamine <=> Pyridoxal phosphate + L-Glutamate + 3 H2O + Orthophosphate (R10089, EC 4.3.3.6). Catalysed by pyridoxal 5'-phosphate synthase pdxS subunit: pdxS (NMQ00_00075); pyridoxal 5'-phosphate synthase pdxT subunit: pdxT (NMQ00_00080).
* 2-Oxoadipate <=> Glutaryl-CoA. 2-Oxoadipate + CoA + NAD+ <=> Glutaryl-CoA + CO2 + NADH + H+ (R01933, EC 1.2.1.-). Catalysed by dihydrolipoyl dehydrogenase: lpdA; 2-oxoglutarate dehydrogenase E2 component (dihydrolipoamide succinyltransferase): odhB.
* Cadaverine <=> N-Hydroxycadaverine. Cadaverine + FADH2 + Oxygen <=> N-Hydroxycadaverine + FAD + H2O (R13598, EC 1.14.13.-). Catalysed by putrescine/cadaverine/1,3-diaminopropane N-hydroxylase: NMQ00_05425.
* Presqualene diphosphate <=> 4,4'-Diapophytoene. Presqualene diphosphate <=> 4,4'-Diapophytoene + Diphosphate (R09793, EC 2.5.1.96). Catalysed by 4,4'-diapophytoene synthase: NMQ00_11645.
* 4,4'-Diapophytoene <=> 4,4'-Diaponeurosporene. 4,4'-Diapophytoene + 3 FAD <=> 4,4'-Diaponeurosporene + 3 FADH2 (R07653, EC 1.3.8.2). Catalysed by 4,4'-diapophytoene desaturase: crtI (NMQ00_11655).
* Malonyl-[acyl-carrier protein] + Hexadecanoyl-[acp] <=> 3-Oxostearoyl-[acp]. Hexadecanoyl-[acp] + Malonyl-[acyl-carrier protein] <=> 3-Oxostearoyl-[acp] + Acyl-carrier protein + CO2 (R07762, EC 2.3.1.179). Catalysed by 3-oxoacyl-[acyl-carrier-protein] synthase II: fabF.
* 3-Oxostearoyl-[acp] <=> (3R)-3-Hydroxyoctadecanoyl-[acyl-carrier protein]. 3-Oxostearoyl-[acp] + NADPH + H+ <=> (3R)-3-Hydroxyoctadecanoyl-[acyl-carrier protein] + NADP+ (R07763, EC 1.1.1.100). Catalysed by 3-oxoacyl-[acyl-carrier protein] reductase: NMQ00_02465, NMQ00_05760, fabG.
* (3R)-3-Hydroxyoctadecanoyl-[acyl-carrier protein] <=> (2E)-Octadecenoyl-[acp]. (3R)-3-Hydroxyoctadecanoyl-[acyl-carrier protein] <=> (2E)-Octadecenoyl-[acp] + H2O (R07764, EC 2.3.1.-, 4.2.1.-). Catalysed by 3-hydroxyacyl-[acyl-carrier-protein] dehydratase: fabZ.
* (2E)-Octadecenoyl-[acp] <=> Octadecanoyl-[acyl-carrier protein]. (2E)-Octadecenoyl-[acp] + NADH + H+ <=> Octadecanoyl-[acyl-carrier protein] + NAD+ (R07765, EC 1.3.1.9). Catalysed by enoyl-[acyl-carrier protein] reductase I: fabI.
* Octanoic acid <=> [Lipoyl-carrier protein E2]-N6-octanoyl-L-lysine. ATP + Octanoic acid + Lipoyl-carrier protein E2 <=> [Lipoyl-carrier protein E2]-N6-octanoyl-L-lysine + AMP + Diphosphate (R12429, EC 6.3.1.20). Catalysed by lipoate---protein ligase: NMQ00_11755.
* Retinol <=> Retinal. Retinol + NAD+ <=> Retinal + NADH + H+ (R02124, EC 1.1.1.1). Catalysed by S-(hydroxymethyl)glutathione dehydrogenase / alcohol dehydrogenase: NMQ00_11305.
* CoA <=> Acyl-carrier protein. CoA + Apo-[acyl-carrier protein] <=> Adenosine 3',5'-bisphosphate + Acyl-carrier protein (R01625, EC 2.7.8.7). Catalysed by holo-[acyl-carrier protein] synthase: acpS (NMQ00_14070).
* Propanoyl-CoA <=> Propanoyl phosphate. Propanoyl-CoA + Orthophosphate <=> Propanoyl phosphate + CoA (R00921, EC 2.3.1.8). Catalysed by phosphate acetyltransferase: pta.
* Propanoyl-CoA <=> 2-Methylacetoacetyl-CoA. Propanoyl-CoA + Acetyl-CoA <=> CoA + 2-Methylacetoacetyl-CoA (R00927, EC 2.3.1.16). Catalysed by acetyl-CoA acyltransferase: NMQ00_05080.
* Propanoyl-CoA <=> Enzyme N6-(S-propyldihydrolipoyl)lysine. Propanoyl-CoA + Enzyme N6-(dihydrolipoyl)lysine <=> CoA + Enzyme N6-(S-propyldihydrolipoyl)lysine (R10998, EC 2.3.1.168). Catalysed by 2-oxoisovalerate dehydrogenase E2 component (dihydrolipoyl transacylase): NMQ00_06650.
* L-Glutamate <=> L-Glutamine. L-Glutamine + H2O <=> L-Glutamate + Ammonia (R00256, EC 3.5.1.2, 6.3.5.5). Catalysed by glutaminase: glsA (NMQ00_13040); carbamoyl-phosphate synthase large subunit: carB; carbamoyl-phosphate synthase small subunit: NMQ00_09800, NMQ00_14090; phosphoribosylformylglycinamidine synthase subunit PurQ / glutaminase: purQ.
* L-Glutamate <=> D-Glutamate (R00260, EC 5.1.1.3). Catalysed by glutamate racemase: racE (NMQ00_11010).
* 2-Oxoglutarate <=> L-Glutamate. 2 L-Glutamate + NADP+ <=> L-Glutamine + 2-Oxoglutarate + NADPH + H+ (R00114, EC 1.4.1.13). Catalysed by glutamate synthase (NADPH) large chain: gltB; glutamate synthase (NADPH) small chain: NMQ00_08470.
* L-Glutamate <=> (S)-1-Pyrroline-5-carboxylate. (S)-1-Pyrroline-5-carboxylate + NAD+ + 2 H2O <=> L-Glutamate + NADH + H+ (R00707, EC 1.2.1.88). Catalysed by 1-pyrroline-5-carboxylate dehydrogenase: pruA.
* 2-Oxoglutarate <=> L-Glutamate. L-Glutamate + NAD+ + H2O <=> 2-Oxoglutarate + Ammonia + NADH + H+ (R00243, EC 1.4.1.2). Catalysed by glutamate dehydrogenase: NMQ00_09165.
* (4R)-4-Hydroxy-2-oxoglutarate <=> L-erythro-4-Hydroxyglutamate. L-erythro-4-Hydroxyglutamate + 2-Oxoglutarate <=> (4R)-4-Hydroxy-2-oxoglutarate + L-Glutamate (R05052, EC 2.6.1.1). Catalysed by aspartate aminotransferase: NMQ00_08960.
* L-erythro-4-Hydroxyglutamate <=> L-1-Pyrroline-3-hydroxy-5-carboxylate. L-1-Pyrroline-3-hydroxy-5-carboxylate + NAD+ + 2 H2O <=> L-erythro-4-Hydroxyglutamate + NADH + H+ (R04444, EC 1.2.1.88). Catalysed by 1-pyrroline-5-carboxylate dehydrogenase: pruA.
* L-erythro-4-Hydroxyglutamate <=> L-1-Pyrroline-3-hydroxy-5-carboxylate. L-1-Pyrroline-3-hydroxy-5-carboxylate + NADP+ + 2 H2O <=> L-erythro-4-Hydroxyglutamate + NADPH + H+ (R04445, EC 1.2.1.88). Catalysed by 1-pyrroline-5-carboxylate dehydrogenase: pruA.
* L-erythro-4-Hydroxyglutamate <=> L-4-Hydroxyglutamate semialdehyde. L-erythro-4-Hydroxyglutamate + NADH + H+ <=> L-4-Hydroxyglutamate semialdehyde + NAD+ + H2O (R05051, EC 1.2.1.88). Catalysed by 1-pyrroline-5-carboxylate dehydrogenase: pruA.
* Glyoxylate <=> Glycolate. Glycolate + Acceptor <=> Glyoxylate + Reduced acceptor (R00476, EC 1.1.99.14). Catalysed by glycolate dehydrogenase FAD-linked subunit: NMQ00_02385; glycolate dehydrogenase iron-sulfur subunit: NMQ00_02380.
* Pyridoxine <=> Pyridoxine phosphate. ATP + Pyridoxine <=> ADP + Pyridoxine phosphate (R01909, EC 2.7.1.35). Catalysed by pyridoxine kinase: pdxK (NMQ00_14440).
* Glycine <=> L-2-Amino-3-oxobutanoic acid. Acetyl-CoA + Glycine <=> CoA + L-2-Amino-3-oxobutanoic acid (R00371, EC 2.3.1.29). Catalysed by glycine C-acetyltransferase: NMQ00_07045.
* L-Threonine <=> L-2-Amino-3-oxobutanoic acid. L-Threonine + NAD+ <=> L-2-Amino-3-oxobutanoic acid + NADH + H+ (R01465, EC 1.1.1.103). Catalysed by threonine 3-dehydrogenase: tdh (NMQ00_07040).
* Ammonia <=> Carbamoyl phosphate. ATP + Ammonia + HCO3- <=> ADP + Carbamoyl phosphate + H2O (R00150, EC 2.7.2.2). Catalysed by carbamate kinase: arcC (NMQ00_01580).
* Acetate <=> Acetyl adenylate. ATP + Acetate <=> Diphosphate + Acetyl adenylate (R00316, EC 6.2.1.1). Catalysed by acetyl-CoA synthetase: acsA.
* Acetyl adenylate <=> Acetyl-CoA. Acetyl adenylate + CoA <=> AMP + Acetyl-CoA (R00236, EC 6.2.1.1). Catalysed by acetyl-CoA synthetase: acsA.
* Acetaldehyde <=> Acetate. Acetaldehyde + NAD+ + H2O <=> Acetate + NADH + H+ (R00710, EC 1.2.1.3). Catalysed by aldehyde dehydrogenase (NAD+): NMQ00_12565.
* Acetaldehyde <=> Acetate. Acetaldehyde + NADP+ + H2O <=> Acetate + NADPH + H+ (R00711, EC 1.2.1.-). Catalysed by aldehyde dehydrogenase: NMQ00_12200.
* Acetyl phosphate <=> Acetate. Acetyl phosphate + H2O <=> Acetate + Orthophosphate (R00317, EC 3.6.1.7). Catalysed by acylphosphatase: NMQ00_05195.
* Pyruvate <=> Acetyl-CoA. Pyruvate + CoA + NAD+ <=> Acetyl-CoA + CO2 + NADH + H+ (R00209, EC 1.2.1.104). Catalysed by pyruvate dehydrogenase E1 component subunit alpha: pdhA (NMQ00_10145); pyruvate dehydrogenase E1 component subunit beta: NMQ00_10140; dihydrolipoyl dehydrogenase: lpdA; pyruvate dehydrogenase E2 component (dihydrolipoyllysine-residue acetyltransferase): NMQ00_10135.
* Pyruvate <=> Acetyl-CoA. Acetyl-CoA + Formate <=> CoA + Pyruvate (R00212, EC 2.3.1.54). Catalysed by formate C-acetyltransferase: pflB (NMQ00_12500).
* Pyruvate <=> (S)-Lactate. (S)-Lactate + NAD+ <=> Pyruvate + NADH + H+ (R00703, EC 1.1.1.27). Catalysed by L-lactate dehydrogenase: NMQ00_05185, NMQ00_06395.
* Pyruvate <=> L-Cysteine. L-Cysteine + H2O <=> Hydrogen sulfide + Pyruvate + Ammonia (R00782, EC 4.4.1.1, 4.4.1.13). Catalysed by cysteine-S-conjugate beta-lyase: NMQ00_07750; cystathionine gamma-lyase / homocysteine desulfhydrase: NMQ00_06115.
* L-Cystine <=> Thiocysteine. L-Cystine + H2O <=> Pyruvate + Ammonia + Thiocysteine (R02408, EC 4.4.1.1, 4.4.1.13). Catalysed by cysteine-S-conjugate beta-lyase: NMQ00_07750; cystathionine gamma-lyase / homocysteine desulfhydrase: NMQ00_06115.
* L-Cysteate <=> 3-Sulfopyruvate. L-Cysteate + 2-Oxoglutarate <=> 3-Sulfopyruvate + L-Glutamate (R02433, EC 2.6.1.1). Catalysed by aspartate aminotransferase: NMQ00_08960.
* D-Alanine <=> D-Alanyl-D-alanine. ATP + 2 D-Alanine <=> ADP + Orthophosphate + D-Alanyl-D-alanine (R01150, EC 6.3.2.4). Catalysed by D-alanine-D-alanine ligase: NMQ00_09170.
* Pyruvate <=> Mercaptopyruvate. Mercaptopyruvate + Thioredoxin <=> Hydrogen sulfide + Pyruvate + Thioredoxin disulfide (R03105, EC 2.8.1.2). Catalysed by thiosulfate/3-mercaptopyruvate sulfurtransferase: NMQ00_11905.
* 3-Sulfinylpyruvate <=> 3-Sulfino-L-alanine. 3-Sulfino-L-alanine + 2-Oxoglutarate <=> 3-Sulfinylpyruvate + L-Glutamate (R02619, EC 2.6.1.1). Catalysed by aspartate aminotransferase: NMQ00_08960.
* L-Cysteine + [Enzyme]-cysteine <=> [Enzyme]-S-sulfanylcysteine. [Enzyme]-cysteine + L-Cysteine <=> [Enzyme]-S-sulfanylcysteine + L-Alanine (R07460, EC 2.8.1.7). Catalysed by cysteine desulfurase: NMQ00_10525, NMQ00_10685.
* Mercaptopyruvate <=> L-Cysteine. L-Cysteine + 2-Oxoglutarate <=> Mercaptopyruvate + Glutamate (R00896, EC 2.6.1.1). Catalysed by aspartate aminotransferase: NMQ00_08960.
* Phosphoenolpyruvate <=> Pyruvate. Nucleoside triphosphate + Pyruvate <=> NDP + Phosphoenolpyruvate (R02320, EC 2.7.1.40). Catalysed by pyruvate kinase: pyk.
* Oxaloacetate <=> L-Aspartate. L-Aspartate + H2O + Oxygen <=> Oxaloacetate + Ammonia + Hydrogen peroxide (R00357, EC 1.4.3.16). Catalysed by L-aspartate oxidase: NMQ00_10680.
* Glyoxylate <=> Glycolate. Glycolate + NAD+ <=> Glyoxylate + NADH + H+ (R00717, EC 1.1.1.26). Catalysed by glyoxylate reductase: NMQ00_15210.
* 2-Oxoglutarate <=> Succinyl-CoA. 2-Oxoglutarate + CoA + NAD+ <=> Succinyl-CoA + CO2 + NADH + H+ (R08549, EC 1.2.1.105). Catalysed by 2-oxoglutarate dehydrogenase E1 component: NMQ00_11400; dihydrolipoyl dehydrogenase: lpdA; 2-oxoglutarate dehydrogenase E2 component (dihydrolipoamide succinyltransferase): odhB.
* D-Glutamate <=> D-Glutamine. D-Glutamine + H2O <=> D-Glutamate + Ammonia (R01579, EC 3.5.1.2). Catalysed by glutaminase: glsA; phosphoribosylformylglycinamidine synthase subunit PurQ / glutaminase: purQ.
* 2-Hydroxy-6-oxoocta-2,4,7-trienoate <=> 3-Vinylcatechol. 3-Vinylcatechol + Oxygen <=> 2-Hydroxy-6-oxoocta-2,4,7-trienoate (R05404, EC 1.13.11.2). Catalysed by catechol 2,3-dioxygenase: NMQ00_14665.
* (S)-Methylmalonate semialdehyde <=> Methylmalonate. (S)-Methylmalonate semialdehyde + NAD+ + H2O <=> Methylmalonate + NADH + H+ (R03869, EC 1.2.1.3). Catalysed by aldehyde dehydrogenase (NAD+): NMQ00_12565.
* 2-Methylpropanoyl-CoA <=> [Dihydrolipoyllysine-residue (2-methylpropanoyl)transferase] S-(2-methylpropanoyl)dihydrolipoyllysine. 2-Methylpropanoyl-CoA + Enzyme N6-(dihydrolipoyl)lysine <=> CoA + [Dihydrolipoyllysine-residue (2-methylpropanoyl)transferase] S-(2-methylpropanoyl)dihydrolipoyllysine (R02662, EC 2.3.1.168). Catalysed by 2-oxoisovalerate dehydrogenase E2 component (dihydrolipoyl transacylase): NMQ00_06650.
* 2-Phenylacetamide <=> Phenylacetic acid. 2-Phenylacetamide + H2O <=> Phenylacetic acid + Ammonia (R02540, EC 3.5.1.4). Catalysed by amidase: NMQ00_07435.
* L-Phenylalanine <=> L-Tyrosine. Tetrahydrobiopterin + L-Phenylalanine + Oxygen <=> Dihydrobiopterin + L-Tyrosine + H2O (R01795, EC 1.14.16.1). Catalysed by phenylalanine-4-hydroxylase: NMQ00_14400.
* Mandelonitrile <=> Prunasin. Prunasin + H2O <=> Mandelonitrile + D-Glucose (R02558, EC 3.2.1.21). Catalysed by beta-glucosidase: NMQ00_15575; beta-glucosidase: NMQ00_13440.
* Prunasin <=> Amygdalin. Prunasin + D-Glucose <=> Amygdalin + H2O (R02985, EC 3.2.1.21). Catalysed by beta-glucosidase: NMQ00_15575; beta-glucosidase: NMQ00_13440.
* Quercetin <=> Isoquercitrin. Isoquercitrin + H2O <=> Quercetin + beta-D-Glucose (R13065, EC 3.2.1.21). Catalysed by beta-glucosidase: NMQ00_15575; beta-glucosidase: NMQ00_13440.
* Itaconate <=> Itaconyl-CoA. ATP + Itaconate + CoA <=> ADP + Orthophosphate + Itaconyl-CoA (R02404, EC 6.2.1.5). Catalysed by succinyl-CoA synthetase alpha subunit: sucD; succinyl-CoA synthetase beta subunit: sucC.
* Glycerone phosphate <=> Methylglyoxal. Glycerone phosphate <=> Methylglyoxal + Orthophosphate (R01016, EC 4.2.3.3). Catalysed by methylglyoxal synthase: NMQ00_15190.
* Glycerone phosphate <=> 2-Deoxy-5-keto-D-gluconic acid 6-phosphate. 2-Deoxy-5-keto-D-gluconic acid 6-phosphate <=> 3-Oxopropanoate + Glycerone phosphate (R05378, EC 4.1.2.29). Catalysed by 6-phospho-5-dehydro-2-deoxy-D-gluconate aldolase: fba (NMQ00_02215).
* D-Ribulose 5-phosphate <=> D-Ribulose. ATP + D-Ribulose <=> ADP + D-Ribulose 5-phosphate (R01526, EC 2.7.1.16). Catalysed by L-ribulokinase: araB (NMQ00_02830).
* GTP <=> Guanosine 3'-diphosphate 5'-triphosphate. ATP + GTP <=> AMP + Guanosine 3'-diphosphate 5'-triphosphate (R00429, EC 2.7.6.5). Catalysed by GTP diphosphokinase / guanosine-3',5'-bis(diphosphate) 3'-diphosphatase: NMQ00_10600; GTP pyrophosphokinase: NMQ00_05700, NMQ00_07645, NMQ00_10320.
* Guanosine 3'-diphosphate 5'-triphosphate <=> Guanosine 3',5'-bis(diphosphate). Guanosine 3'-diphosphate 5'-triphosphate + H2O <=> Guanosine 3',5'-bis(diphosphate) + Orthophosphate (R03409, EC 3.6.1.11, 3.6.1.40). Catalysed by exopolyphosphatase / guanosine-5'-triphosphate,3'-diphosphate pyrophosphatase: NMQ00_06270.
* Guanosine 3',5'-bis(diphosphate) <=> GDP. Guanosine 3',5'-bis(diphosphate) + H2O <=> GDP + Diphosphate (R00336, EC 3.1.7.2). Catalysed by GTP diphosphokinase / guanosine-3',5'-bis(diphosphate) 3'-diphosphatase: NMQ00_10600.
* GDP <=> GTP. GTP + Pyruvate <=> GDP + Phosphoenolpyruvate (R00430, EC 2.7.1.40). Catalysed by pyruvate kinase: pyk.
* Guanine <=> GMP. GMP + Diphosphate <=> Guanine + 5-Phospho-alpha-D-ribose 1-diphosphate (R01229, EC 2.4.2.22, 2.4.2.8). Catalysed by hypoxanthine phosphoribosyltransferase: hpt (NMQ00_00410), hpt (NMQ00_06515); xanthine phosphoribosyltransferase: NMQ00_14565.
* Xanthine <=> Xanthosine 5'-phosphate. Xanthosine 5'-phosphate + Diphosphate <=> Xanthine + 5-Phospho-alpha-D-ribose 1-diphosphate (R02142, EC 2.4.2.22, 2.4.2.8). Catalysed by hypoxanthine phosphoribosyltransferase: hpt; xanthine phosphoribosyltransferase: NMQ00_14565.
* Xanthosine <=> Xanthine. Xanthosine + Orthophosphate <=> Xanthine + alpha-D-Ribose 1-phosphate (R02297, EC 2.4.2.1). Catalysed by purine-nucleoside phosphorylase: NMQ00_06915; purine-nucleoside phosphorylase: deoD.
* dGTP <=> dGMP. dGTP + H2O <=> dGMP + Diphosphate (R01855, EC 3.6.1.-). Catalysed by XTP/dITP diphosphohydrolase: NMQ00_11000.
* Deoxyguanosine <=> dGMP. ATP + Deoxyguanosine <=> ADP + dGMP (R01967, EC 2.7.1.113). Catalysed by deoxyguanosine kinase: NMQ00_00125.
* Deoxyguanosine <=> Guanine. Deoxyguanosine + Orthophosphate <=> Guanine + 2-Deoxy-D-ribose 1-phosphate (R01969, EC 2.4.2.1). Catalysed by purine-nucleoside phosphorylase: NMQ00_06915; purine-nucleoside phosphorylase: deoD.
